One subsystem of Path2Models BMID000000142286, a genome-scale metabolic model of Chlamydia trachomatis serovar E (strain E/150): 13 reactions and 7 genes.
The model assigns no subsystems; reactions are grouped by the KEGG pathway of their KEGG reaction, so a group may be only a fragment of its pathway. Arrows are two-way because the pipeline did not curate directions.

- H(+) + AMP + Holo-[carboxylase] <=> biotinyl-5'-AMP + Apo-[carboxylase] in the intracellular. Biotinyl-5'-AMP:apo-[carboxylase] ligase (AMP-forming) (EC 6.3.4.10, 6.3.4.11, 6.3.4.15, 6.3.4.9), encoded by E150_03865. KEGG R05145.
- H(+) + ATP + biotin <=> diphosphate(3-) + biotinyl-5'-AMP in the intracellular. biotin:CoA ligase (AMP-forming) (EC 6.2.1.11, 6.3.4.10, 6.3.4.11, 6.3.4.15, 6.3.4.9), encoded by E150_03865. KEGG R01074.
- diphosphate(3-) + AMP + pimeloyl-CoA(5-) <=> CoA + pimelate(2-) + ATP in the intracellular. 6-Carboxyhyxanoate:CoA ligase (AMP-forming) (EC 6.2.1.14), encoded by MetaCyc_GJU4_826_MONOMER. KEGG R03209.
- H(+) + NADPH + 3-Ketoglutaryl-[acp] methyl ester <=> NADP(+) + 3-Hydroxyglutaryl-[acp] methyl ester in the intracellular. 3-hydroxyglutaryl-[acp]-methyl-ester:NADP+ oxidoreductase (EC 1.1.1.100), encoded by E150_01230. KEGG R10116.
- H2O + Enoylglutaryl-[acp] methyl ester <=> 3-Hydroxyglutaryl-[acp] methyl ester in the intracellular. 3-hydroxyglutaryl-[acp]-methyl-ester hydro-lyase (EC 4.2.1.59), encoded by E150_02815. KEGG R10117.
- H(+) + NADPH + Enoylglutaryl-[acp] methyl ester <=> NADP(+) + Glutaryl-[acp] methyl ester in the intracellular. glutaryl-[acp]-methyl-ester:NADP+ oxidoreductase (EC 1.3.1.10), encoded by E150_00550. KEGG R10118.
- CO(2) + holo-[acyl-carrier protein] + 3-Ketopimeloyl-[acp] methyl ester <=> carboxyacetyl-[acyl-carrier protein] + Glutaryl-[acp] methyl ester in the intracellular. glutaryl-[acp]-methyl-ester:malonyl-[acyl-carrier protein] C-acyltransferase (decarboxylating) (EC 2.3.1.179, 2.3.1.41), encoded by E150_04105. KEGG R10119.
- CO(2) + holo-[acyl-carrier protein] + 3-Ketoglutaryl-[acp] methyl ester <=> carboxyacetyl-[acyl-carrier protein] + Malonyl-[acp] methyl ester in the intracellular. malonyl-[acyl-carrier protein]-methyl-ester:malonyl-[acyl-carrier protein] C-acyltransferase (EC 2.3.1.179, 2.3.1.41), encoded by E150_04105. KEGG R10115.
- H(+) + NADPH + 3-Ketopimeloyl-[acp] methyl ester <=> NADP(+) + 3-Hydroxypimeloyl-[acp] methyl ester in the intracellular. 3-hydroxypimeloyl-[acp]-methyl-ester:NADP+ oxidoreductase (EC 1.1.1.100), encoded by E150_01230. KEGG R10120.
- H2O + Enoylpimeloyl-[acp] methyl ester <=> 3-Hydroxypimeloyl-[acp] methyl ester in the intracellular. 3-hydroxypimeloyl-[acp]-methyl-ester hydro-lyase (EC 4.2.1.59), encoded by E150_02815. KEGG R10121.
- H(+) + NADPH + Enoylpimeloyl-[acp] methyl ester <=> Pimelyl-[acyl-carrier protein] methyl ester + NADP(+) in the intracellular. pimelyl-[acyl-carrier protein]-methyl-ester:NADP+ oxidoreductase (EC 1.3.1.10), encoded by E150_00550. KEGG R10122.
- H(+) + L-alanine zwitterion + pimeloyl-CoA(5-) <=> 8-amino-7-oxononanoic acid zwitterion + CoA + CO(2) in the intracellular. 6-Carboxyhexanoyl-CoA:L-alanine C-carboxyhexanoyltransferase (decarboxylating) (EC 2.3.1.47), encoded by E150_04145 or MetaCyc_GJU4_826_MONOMER. KEGG R03210.
- 8-amino-7-oxononanoic acid zwitterion + CO(2) + holo-[acyl-carrier protein] <=> Pimelyl-[acyl-carrier protein] + L-alanine zwitterion in the intracellular. RXN-11484.c (EC 2.3.1.47), encoded by E150_04145. KEGG R10124.

Genes: E150_03865, E150_04145, MetaCyc_GJU4_826_MONOMER, E150_01230, E150_02815, E150_00550, E150_04105

Subsystem: Biotin metabolism